Cardiolipin Biosynthesis CL(14:0/16:1(9Z)/18:0/18:4(6Z,9Z,12Z,15Z)) (SMP0200155)

Organism: Homo sapiens
Category: Metabolite Pathway / Metabolic

Summary
Cardiolipin (CL) is an important component of the inner mitochondrial membrane where it constitutes about 20% of the total lipid composition. It is essential for the optimal function of numerous enzymes that are involved in mitochondrial energy metabolism (Wikipedia). Cardiolipin biosynthesis occurs mainly in the mitochondria, but there also exists an alternative synthesis route for CDP-diacylglycerol that takes place in the endoplasmic reticulum. This second route may supplement this pathway. All membrane-localized enzymes are coloured dark green in the image. First, dihydroxyacetone phosphate (or glycerone phosphate) from glycolysis is used by the cytosolic enzyme glycerol-3-phosphate dehydrogenase [NAD(+)] to synthesize sn-glycerol 3-phosphate. Second, the mitochondrial outer membrane enzyme glycerol-3-phosphate acyltransferase esterifies an acyl-group to the sn-1 position of sn-glycerol 3-phosphate to form 1-acyl-sn-glycerol 3-phosphate (lysophosphatidic acid or LPA). Third, the enzyme 1-acyl-sn-glycerol-3-phosphate acyltransferase converts LPA into phosphatidic acid (PA or 1,2-diacyl-sn-glycerol 3-phosphate) by esterifying an acyl-group to the sn-2 position of the glycerol backbone. PA is then transferred to the inner mitochondrial membrane to continue cardiolipin synthesis. Fourth, magnesium-dependent phosphatidate cytidylyltransferase catalyzes the conversion of PA into CDP-diacylglycerol. Fifth, CDP-diacylglycerol--glycerol-3-phosphate 3-phosphatidyltransferase synthesizes phosphatidylglycerophosphate (PGP). Sixth, phosphatidylglycerophosphatase and protein-tyrosine phosphatase dephosphorylates PGP to form phosphatidylglycerol (PG). Last, cardiolipin synthase catalyzes the synthesis of cardiolipin by transferring a phosphatidyl group from a second CDP-diacylglycerol to PG. It requires a divalent metal cation cofactor.

Reactions among these elements
1. Dihydroxyacetone phosphate + NADH => Glycerol 3-phosphate + NAD; catalysed by Glycerol-3-phosphate dehydrogenase [NAD(+)], cytoplasmic (GPD1)
2. CDP-DG(14:0/16:1(9Z)) + Glycerol 3-phosphate => PGP(14:0/16:1(9Z)) + Cytidine monophosphate; catalysed by CDP-diacylglycerol--glycerol-3-phosphate 3-phosphatidyltransferase, mitochondrial
3. Tetradecanoyl-CoA  + Glycerol 3-phosphate => Coenzyme A + LysoPA(14:0/0:0); catalysed by Glycerol-3-phosphate acyltransferase (GPAM), glycerol-3-phosphate acyltransferase
4. LysoPA(14:0/0:0) + Palmitoleyl-CoA => Coenzyme A + PA(14:0/16:1(9Z)); catalysed by 1-Acyl-sn-glycerol-3-phosphate acyltransferase epsilon

Proteins
Glycerol-3-phosphate dehydrogenase [NAD(+)], cytoplasmic (GPD1, P21695); 1-Acyl-sn-glycerol-3-phosphate acyltransferase epsilon (AGPAT5, Q9NUQ2); Phosphatidate cytidylyltransferase 2 (CDS2, O95674); CDP-diacylglycerol--glycerol-3-phosphate 3-phosphatidyltransferase, mitochondrial (PGS1, Q32NB8); Phosphatidylglycerophosphatase and protein-tyrosine phosphatase 1 (PTPMT1, Q8WUK0); Cardiolipin synthase (CRLS1, Q9UJA2); Glycerol-3-phosphate acyltransferase

Genes in the diagram
GPAM

Metabolites
CDP-DG(14:0/16:1(9Z)); Coenzyme A; Cytidine monophosphate; Cytidine triphosphate; Dihydroxyacetone phosphate; Glycerol 3-phosphate; Hydrogen Ion; LysoPA(14:0/0:0); NAD; NADH; PA(14:0/16:1(9Z)); Palmitoleyl-CoA; PG(16:0/16:0); PGP(14:0/16:1(9Z)); Phosphate; Pyrophosphate; Tetradecanoyl-CoA ; Water

References
PMID 16678169, PMID 21173190, PMID 22409430, PMID 18238778, PMID 24549054, PMID 7772607, PMID 14702039, PMID 17974005